A KEGG organism pathway
Organism: Paraburkholderia phymatum (Prokaryotes > Bacteria > Betaproteobacteria > Paraburkholderia)
Derived from the reference map by orthology, which does not show that the pathway is active here.

[Reaction sequence 1]
Step 1: Acetyl-[acyl-carrier protein] + Malonyl-[acyl-carrier protein] => Acetoacetyl-[acp]. Acetyl-[acyl-carrier protein] + Malonyl-[acyl-carrier protein] <=> Acetoacetyl-[acp] + CO2 + Acyl-carrier protein (R04355, EC 2.3.1.179, 2.3.1.41). Catalysed by 3-oxoacyl-[acyl-carrier-protein] synthase I: Bphy_0700, Bphy_0704; 3-oxoacyl-[acyl-carrier-protein] synthase II: Bphy_0703, Bphy_0832.
Step 2: Acetoacetyl-[acp] => (3R)-3-Hydroxybutanoyl-[acyl-carrier protein]. (3R)-3-Hydroxybutanoyl-[acyl-carrier protein] + NADP+ <=> Acetoacetyl-[acp] + NADPH + H+ (R04533, EC 1.1.1.100). Catalysed by 3-oxoacyl-[acyl-carrier protein] reductase: Bphy_0342, Bphy_0702, Bphy_0830, Bphy_1701, Bphy_2062, Bphy_2175, Bphy_4948, Bphy_5165, Bphy_5382, Bphy_5822, Bphy_6999.
Step 3: (3R)-3-Hydroxybutanoyl-[acyl-carrier protein] => But-2-enoyl-[acyl-carrier protein]. (3R)-3-Hydroxybutanoyl-[acyl-carrier protein] <=> But-2-enoyl-[acyl-carrier protein] + H2O (R04428, EC 4.2.1.59). Catalysed by 3-hydroxyacyl-[acyl-carrier-protein] dehydratase: Bphy_1327.
Step 4: But-2-enoyl-[acyl-carrier protein] => Butyryl-[acp]. Butyryl-[acp] + NAD+ <=> But-2-enoyl-[acyl-carrier protein] + NADH + H+ (R04429, EC 1.3.1.9). Catalysed by enoyl-[acyl-carrier protein] reductase I: Bphy_1384, Bphy_3687; enoyl-[acyl-carrier protein] reductase II: Bphy_7089. Alternatively: Butyryl-[acp] + NADP+ <=> But-2-enoyl-[acyl-carrier protein] + NADPH + H+ (R04430, EC 1.3.1.10). Catalysed by enoyl-[acyl-carrier protein] reductase I: Bphy_1384, Bphy_3687.
Step 5: Butyryl-[acp] + Malonyl-[acyl-carrier protein] => 3-Oxohexanoyl-[acp]. Butyryl-[acp] + Malonyl-[acyl-carrier protein] <=> 3-Oxohexanoyl-[acp] + CO2 + Acyl-carrier protein (R04952, EC 2.3.1.179, 2.3.1.41). Catalysed by 3-oxoacyl-[acyl-carrier-protein] synthase I: Bphy_0700, Bphy_0704; 3-oxoacyl-[acyl-carrier-protein] synthase II: Bphy_0703, Bphy_0832.
Step 6: 3-Oxohexanoyl-[acp] => (3R)-3-Hydroxyhexanoyl-[acyl-carrier protein]. (3R)-3-Hydroxyhexanoyl-[acyl-carrier protein] + NADP+ <=> 3-Oxohexanoyl-[acp] + NADPH + H+ (R04953, EC 1.1.1.100). Catalysed by 3-oxoacyl-[acyl-carrier protein] reductase: Bphy_0342, Bphy_0702, Bphy_0830, Bphy_1701, Bphy_2062, Bphy_2175, Bphy_4948, Bphy_5165, Bphy_5382, Bphy_5822, Bphy_6999.
Step 7: (3R)-3-Hydroxyhexanoyl-[acyl-carrier protein] => trans-Hex-2-enoyl-[acp]. (3R)-3-Hydroxyhexanoyl-[acyl-carrier protein] <=> trans-Hex-2-enoyl-[acp] + H2O (R04954, EC 4.2.1.59). Catalysed by 3-hydroxyacyl-[acyl-carrier-protein] dehydratase: Bphy_1327.
Step 8: trans-Hex-2-enoyl-[acp] => Hexanoyl-[acp]. Hexanoyl-[acp] + NAD+ <=> trans-Hex-2-enoyl-[acp] + NADH + H+ (R04955, EC 1.3.1.9). Catalysed by enoyl-[acyl-carrier protein] reductase I: Bphy_1384, Bphy_3687; enoyl-[acyl-carrier protein] reductase II: Bphy_7089. Alternatively: Hexanoyl-[acp] + NADP+ <=> trans-Hex-2-enoyl-[acp] + NADPH + H+ (R04956, EC 1.3.1.10). Catalysed by enoyl-[acyl-carrier protein] reductase I: Bphy_1384, Bphy_3687.
Step 9: Hexanoyl-[acp] + Malonyl-[acyl-carrier protein] => 3-Oxooctanoyl-[acp]. Hexanoyl-[acp] + Malonyl-[acyl-carrier protein] <=> 3-Oxooctanoyl-[acp] + CO2 + Acyl-carrier protein (R04957, EC 2.3.1.179, 2.3.1.41). Catalysed by 3-oxoacyl-[acyl-carrier-protein] synthase I: Bphy_0700, Bphy_0704; 3-oxoacyl-[acyl-carrier-protein] synthase II: Bphy_0703, Bphy_0832.
Step 10: 3-Oxooctanoyl-[acp] => (3R)-3-Hydroxyoctanoyl-[acyl-carrier protein]. (3R)-3-Hydroxyoctanoyl-[acyl-carrier protein] + NADP+ <=> 3-Oxooctanoyl-[acp] + NADPH + H+ (R04536, EC 1.1.1.100). Catalysed by 3-oxoacyl-[acyl-carrier protein] reductase: Bphy_0342, Bphy_0702, Bphy_0830, Bphy_1701, Bphy_2062, Bphy_2175, Bphy_4948, Bphy_5165, Bphy_5382, Bphy_5822, Bphy_6999.
Step 11: (3R)-3-Hydroxyoctanoyl-[acyl-carrier protein] => trans-Oct-2-enoyl-[acp]. (3R)-3-Hydroxyoctanoyl-[acyl-carrier protein] <=> trans-Oct-2-enoyl-[acp] + H2O (R04537, EC 4.2.1.59). Catalysed by 3-hydroxyacyl-[acyl-carrier-protein] dehydratase: Bphy_1327.
Step 12: trans-Oct-2-enoyl-[acp] => Octanoyl-[acp]. Octanoyl-[acp] + NAD+ <=> trans-Oct-2-enoyl-[acp] + NADH + H+ (R04958, EC 1.3.1.9). Catalysed by enoyl-[acyl-carrier protein] reductase I: Bphy_1384, Bphy_3687; enoyl-[acyl-carrier protein] reductase II: Bphy_7089. Alternatively: Octanoyl-[acp] + NADP+ <=> trans-Oct-2-enoyl-[acp] + NADPH + H+ (R04959, EC 1.3.1.10). Catalysed by enoyl-[acyl-carrier protein] reductase I: Bphy_1384, Bphy_3687.
Step 13: Octanoyl-[acp] + Malonyl-[acyl-carrier protein] => 3-Oxodecanoyl-[acp]. Octanoyl-[acp] + Malonyl-[acyl-carrier protein] <=> 3-Oxodecanoyl-[acp] + CO2 + Acyl-carrier protein (R04960, EC 2.3.1.179, 2.3.1.41). Catalysed by 3-oxoacyl-[acyl-carrier-protein] synthase I: Bphy_0700, Bphy_0704; 3-oxoacyl-[acyl-carrier-protein] synthase II: Bphy_0703, Bphy_0832.
Step 14: 3-Oxodecanoyl-[acp] => (3R)-3-Hydroxydecanoyl-[acyl-carrier protein]. (3R)-3-Hydroxydecanoyl-[acyl-carrier protein] + NADP+ <=> 3-Oxodecanoyl-[acp] + NADPH (R04534, EC 1.1.1.100). Catalysed by 3-oxoacyl-[acyl-carrier protein] reductase: Bphy_0342, Bphy_0702, Bphy_0830, Bphy_1701, Bphy_2062, Bphy_2175, Bphy_4948, Bphy_5165, Bphy_5382, Bphy_5822, Bphy_6999.
Step 15: (3R)-3-Hydroxydecanoyl-[acyl-carrier protein] => trans-Dec-2-enoyl-[acp]. (3R)-3-Hydroxydecanoyl-[acyl-carrier protein] <=> trans-Dec-2-enoyl-[acp] + H2O (R04535, EC 4.2.1.59). Catalysed by 3-hydroxyacyl-[acyl-carrier-protein] dehydratase: Bphy_1327.
Step 16: trans-Dec-2-enoyl-[acp] => Decanoyl-[acp]. Decanoyl-[acp] + NAD+ <=> trans-Dec-2-enoyl-[acp] + NADH + H+ (R04961, EC 1.3.1.9). Catalysed by enoyl-[acyl-carrier protein] reductase I: Bphy_1384, Bphy_3687; enoyl-[acyl-carrier protein] reductase II: Bphy_7089. Alternatively: Decanoyl-[acp] + NADP+ <=> trans-Dec-2-enoyl-[acp] + NADPH + H+ (R04962, EC 1.3.1.10). Catalysed by enoyl-[acyl-carrier protein] reductase I: Bphy_1384, Bphy_3687.
Step 17: Decanoyl-[acp] + Malonyl-[acyl-carrier protein] => 3-Oxododecanoyl-[acp]. Decanoyl-[acp] + Malonyl-[acyl-carrier protein] <=> 3-Oxododecanoyl-[acp] + CO2 + Acyl-carrier protein (R04963, EC 2.3.1.179, 2.3.1.41). Catalysed by 3-oxoacyl-[acyl-carrier-protein] synthase I: Bphy_0700, Bphy_0704; 3-oxoacyl-[acyl-carrier-protein] synthase II: Bphy_0703, Bphy_0832.
Step 18: 3-Oxododecanoyl-[acp] => (3R)-3-Hydroxydodecanoyl-[acyl-carrier protein]. (3R)-3-Hydroxydodecanoyl-[acyl-carrier protein] + NADP+ <=> 3-Oxododecanoyl-[acp] + NADPH + H+ (R04964, EC 1.1.1.100). Catalysed by 3-oxoacyl-[acyl-carrier protein] reductase: Bphy_0342, Bphy_0702, Bphy_0830, Bphy_1701, Bphy_2062, Bphy_2175, Bphy_4948, Bphy_5165, Bphy_5382, Bphy_5822, Bphy_6999.
Step 19: (3R)-3-Hydroxydodecanoyl-[acyl-carrier protein] => trans-Dodec-2-enoyl-[acp]. (3R)-3-Hydroxydodecanoyl-[acyl-carrier protein] <=> trans-Dodec-2-enoyl-[acp] + H2O (R04965, EC 4.2.1.59). Catalysed by 3-hydroxyacyl-[acyl-carrier-protein] dehydratase: Bphy_1327.
Step 20: trans-Dodec-2-enoyl-[acp] => Dodecanoyl-[acyl-carrier protein]. Dodecanoyl-[acyl-carrier protein] + NAD+ <=> trans-Dodec-2-enoyl-[acp] + NADH + H+ (R04724, EC 1.3.1.9). Catalysed by enoyl-[acyl-carrier protein] reductase I: Bphy_1384, Bphy_3687; enoyl-[acyl-carrier protein] reductase II: Bphy_7089. Alternatively: Dodecanoyl-[acyl-carrier protein] + NADP+ <=> trans-Dodec-2-enoyl-[acp] + NADPH + H+ (R04725, EC 1.3.1.10). Catalysed by enoyl-[acyl-carrier protein] reductase I: Bphy_1384, Bphy_3687.
Step 21: Dodecanoyl-[acyl-carrier protein] + Malonyl-[acyl-carrier protein] => 3-Oxotetradecanoyl-[acp]. Dodecanoyl-[acyl-carrier protein] + Malonyl-[acyl-carrier protein] <=> 3-Oxotetradecanoyl-[acp] + CO2 + Acyl-carrier protein (R04726, EC 2.3.1.179, 2.3.1.41). Catalysed by 3-oxoacyl-[acyl-carrier-protein] synthase I: Bphy_0700, Bphy_0704; 3-oxoacyl-[acyl-carrier-protein] synthase II: Bphy_0703, Bphy_0832.
Step 22: 3-Oxotetradecanoyl-[acp] => (3R)-3-Hydroxytetradecanoyl-[acyl-carrier protein]. (3R)-3-Hydroxytetradecanoyl-[acyl-carrier protein] + NADP+ <=> 3-Oxotetradecanoyl-[acp] + NADPH + H+ (R04566, EC 1.1.1.100). Catalysed by 3-oxoacyl-[acyl-carrier protein] reductase: Bphy_0342, Bphy_0702, Bphy_0830, Bphy_1701, Bphy_2062, Bphy_2175, Bphy_4948, Bphy_5165, Bphy_5382, Bphy_5822, Bphy_6999.
Step 23: (3R)-3-Hydroxytetradecanoyl-[acyl-carrier protein] => trans-Tetradec-2-enoyl-[acp]. (3R)-3-Hydroxytetradecanoyl-[acyl-carrier protein] <=> trans-Tetradec-2-enoyl-[acp] + H2O (R04568, EC 4.2.1.59). Catalysed by 3-hydroxyacyl-[acyl-carrier-protein] dehydratase: Bphy_1327.
Step 24: trans-Tetradec-2-enoyl-[acp] => Tetradecanoyl-[acp]. Tetradecanoyl-[acp] + NAD+ <=> trans-Tetradec-2-enoyl-[acp] + NADH + H+ (R04966, EC 1.3.1.9). Catalysed by enoyl-[acyl-carrier protein] reductase I: Bphy_1384, Bphy_3687; enoyl-[acyl-carrier protein] reductase II: Bphy_7089. Alternatively: Tetradecanoyl-[acp] + NADP+ <=> trans-Tetradec-2-enoyl-[acp] + NADPH + H+ (R04967, EC 1.3.1.10). Catalysed by enoyl-[acyl-carrier protein] reductase I: Bphy_1384, Bphy_3687.
Step 25: Tetradecanoyl-[acp] + Malonyl-[acyl-carrier protein] => 3-Oxohexadecanoyl-[acp]. Tetradecanoyl-[acp] + Malonyl-[acyl-carrier protein] <=> 3-Oxohexadecanoyl-[acp] + CO2 + Acyl-carrier protein (R04968, EC 2.3.1.179, 2.3.1.41). Catalysed by 3-oxoacyl-[acyl-carrier-protein] synthase I: Bphy_0700, Bphy_0704; 3-oxoacyl-[acyl-carrier-protein] synthase II: Bphy_0703, Bphy_0832.
Step 26: 3-Oxohexadecanoyl-[acp] => (3R)-3-Hydroxypalmitoyl-[acyl-carrier protein]. (3R)-3-Hydroxypalmitoyl-[acyl-carrier protein] + NADP+ <=> 3-Oxohexadecanoyl-[acp] + NADPH + H+ (R04543, EC 1.1.1.100). Catalysed by 3-oxoacyl-[acyl-carrier protein] reductase: Bphy_0342, Bphy_0702, Bphy_0830, Bphy_1701, Bphy_2062, Bphy_2175, Bphy_4948, Bphy_5165, Bphy_5382, Bphy_5822, Bphy_6999.
Step 27: (3R)-3-Hydroxypalmitoyl-[acyl-carrier protein] => trans-Hexadec-2-enoyl-[acp]. (3R)-3-Hydroxypalmitoyl-[acyl-carrier protein] <=> trans-Hexadec-2-enoyl-[acp] + H2O (R04544, EC 4.2.1.59). Catalysed by 3-hydroxyacyl-[acyl-carrier-protein] dehydratase: Bphy_1327.
Step 28: trans-Hexadec-2-enoyl-[acp] => Hexadecanoyl-[acp]. Hexadecanoyl-[acp] + NAD+ <=> trans-Hexadec-2-enoyl-[acp] + NADH + H+ (R04969, EC 1.3.1.9). Catalysed by enoyl-[acyl-carrier protein] reductase I: Bphy_1384, Bphy_3687; enoyl-[acyl-carrier protein] reductase II: Bphy_7089. Alternatively: Hexadecanoyl-[acp] + NADP+ <=> trans-Hexadec-2-enoyl-[acp] + NADPH + H+ (R04970, EC 1.3.1.10). Catalysed by enoyl-[acyl-carrier protein] reductase I: Bphy_1384, Bphy_3687.

[Reaction sequence 2]
Step 1: Palmitoyl-CoA => trans-Hexadec-2-enoyl-CoA. Palmitoyl-CoA + FAD <=> trans-Hexadec-2-enoyl-CoA + FADH2 (R01279, EC 1.3.8.7, 1.3.99.-). Catalysed by acyl-CoA dehydrogenase: Bphy_1987, Bphy_4072, Bphy_5044; acyl-CoA dehydrogenase: Bphy_1700.
Step 2: trans-Hexadec-2-enoyl-CoA <=> (S)-3-Hydroxyhexadecanoyl-CoA. (S)-3-Hydroxyhexadecanoyl-CoA <=> trans-Hexadec-2-enoyl-CoA + H2O (R04738, EC 4.2.1.17). Catalysed by enoyl-CoA hydratase: Bphy_2688.
Step 3: (S)-3-Hydroxyhexadecanoyl-CoA <=> 3-Oxopalmitoyl-CoA. (S)-3-Hydroxyhexadecanoyl-CoA + NAD+ <=> 3-Oxopalmitoyl-CoA + NADH + H+ (R04737, EC 1.1.1.35). Catalysed by 3-hydroxyacyl-CoA dehydrogenase: Bphy_0386, Bphy_1028, Bphy_7224.
Step 4: 3-Oxopalmitoyl-CoA <=> Tetradecanoyl-CoA + Acetyl-CoA. Tetradecanoyl-CoA + Acetyl-CoA <=> CoA + 3-Oxopalmitoyl-CoA (R03991, EC 2.3.1.16). Catalysed by acetyl-CoA acyltransferase: Bphy_1030, Bphy_0387.
Step 5: Tetradecanoyl-CoA => trans-Tetradec-2-enoyl-CoA. Tetradecanoyl-CoA + FAD <=> trans-Tetradec-2-enoyl-CoA + FADH2 (R03990, EC 1.3.8.7, 1.3.99.-). Catalysed by acyl-CoA dehydrogenase: Bphy_1987, Bphy_4072, Bphy_5044; acyl-CoA dehydrogenase: Bphy_1700.
Step 6: trans-Tetradec-2-enoyl-CoA <=> (S)-3-Hydroxytetradecanoyl-CoA. (S)-3-Hydroxytetradecanoyl-CoA <=> trans-Tetradec-2-enoyl-CoA + H2O (R04740, EC 4.2.1.17). Catalysed by enoyl-CoA hydratase: Bphy_2688.
Step 7: (S)-3-Hydroxytetradecanoyl-CoA <=> 3-Oxotetradecanoyl-CoA. (S)-3-Hydroxytetradecanoyl-CoA + NAD+ <=> 3-Oxotetradecanoyl-CoA + NADH (R04739, EC 1.1.1.35). Catalysed by 3-hydroxyacyl-CoA dehydrogenase: Bphy_0386, Bphy_1028, Bphy_7224.
Step 8: 3-Oxotetradecanoyl-CoA <=> Lauroyl-CoA + Acetyl-CoA. Lauroyl-CoA + Acetyl-CoA <=> CoA + 3-Oxotetradecanoyl-CoA (R03858, EC 2.3.1.16). Catalysed by acetyl-CoA acyltransferase: Bphy_1030, Bphy_0387.
Step 9: Lauroyl-CoA => 2-trans-Dodecenoyl-CoA. Lauroyl-CoA + FAD <=> 2-trans-Dodecenoyl-CoA + FADH2 (R03857, EC 1.3.8.7, 1.3.99.-). Catalysed by acyl-CoA dehydrogenase: Bphy_1987, Bphy_4072, Bphy_5044; acyl-CoA dehydrogenase: Bphy_1700.
Step 10: 2-trans-Dodecenoyl-CoA <=> (S)-3-Hydroxydodecanoyl-CoA. (S)-3-Hydroxydodecanoyl-CoA <=> 2-trans-Dodecenoyl-CoA + H2O (R04170, EC 4.2.1.17). Catalysed by enoyl-CoA hydratase: Bphy_2688.
Step 11: (S)-3-Hydroxydodecanoyl-CoA <=> 3-Oxododecanoyl-CoA. (S)-3-Hydroxydodecanoyl-CoA + NAD+ <=> 3-Oxododecanoyl-CoA + NADH + H+ (R04741, EC 1.1.1.35). Catalysed by 3-hydroxyacyl-CoA dehydrogenase: Bphy_0386, Bphy_1028, Bphy_7224.
Step 12: 3-Oxododecanoyl-CoA <=> Decanoyl-CoA + Acetyl-CoA. Decanoyl-CoA + Acetyl-CoA <=> CoA + 3-Oxododecanoyl-CoA (R04742, EC 2.3.1.16). Catalysed by acetyl-CoA acyltransferase: Bphy_1030, Bphy_0387.
Step 13: Decanoyl-CoA => trans-Dec-2-enoyl-CoA. Decanoyl-CoA + FAD <=> trans-Dec-2-enoyl-CoA + FADH2 (R04754, EC 1.3.8.7, 1.3.99.-). Catalysed by acyl-CoA dehydrogenase: Bphy_1987, Bphy_4072, Bphy_5044; acyl-CoA dehydrogenase: Bphy_1700.
Step 14: trans-Dec-2-enoyl-CoA <=> (S)-Hydroxydecanoyl-CoA. (S)-Hydroxydecanoyl-CoA <=> trans-Dec-2-enoyl-CoA + H2O (R04744, EC 4.2.1.17). Catalysed by enoyl-CoA hydratase: Bphy_2688.
Step 15: (S)-Hydroxydecanoyl-CoA <=> 3-Oxodecanoyl-CoA. (S)-Hydroxydecanoyl-CoA + NAD+ <=> 3-Oxodecanoyl-CoA + NADH + H+ (R04743, EC 1.1.1.35). Catalysed by 3-hydroxyacyl-CoA dehydrogenase: Bphy_0386, Bphy_1028, Bphy_7224.
Step 16: 3-Oxodecanoyl-CoA <=> Octanoyl-CoA + Acetyl-CoA. Octanoyl-CoA + Acetyl-CoA <=> CoA + 3-Oxodecanoyl-CoA (R03778, EC 2.3.1.16). Catalysed by acetyl-CoA acyltransferase: Bphy_1030, Bphy_0387.
Step 17: Octanoyl-CoA => trans-Oct-2-enoyl-CoA. Octanoyl-CoA + FAD <=> trans-Oct-2-enoyl-CoA + FADH2 (R03777, EC 1.3.8.7, 1.3.99.-). Catalysed by acyl-CoA dehydrogenase: Bphy_1987, Bphy_4072, Bphy_5044; acyl-CoA dehydrogenase: Bphy_1700.
Step 18: trans-Oct-2-enoyl-CoA <=> (S)-3-Hydroxyoctanoyl-CoA. (S)-3-Hydroxyoctanoyl-CoA <=> trans-Oct-2-enoyl-CoA + H2O (R04746, EC 4.2.1.17). Catalysed by enoyl-CoA hydratase: Bphy_2688.
Step 19: (S)-3-Hydroxyoctanoyl-CoA <=> 3-Oxooctanoyl-CoA. (S)-3-Hydroxyoctanoyl-CoA + NAD+ <=> 3-Oxooctanoyl-CoA + NADH + H+ (R04745, EC 1.1.1.35). Catalysed by 3-hydroxyacyl-CoA dehydrogenase: Bphy_0386, Bphy_1028, Bphy_7224.
Step 20: 3-Oxooctanoyl-CoA <=> Hexanoyl-CoA + Acetyl-CoA. Hexanoyl-CoA + Acetyl-CoA <=> CoA + 3-Oxooctanoyl-CoA (R04747, EC 2.3.1.16). Catalysed by acetyl-CoA acyltransferase: Bphy_1030, Bphy_0387.
Step 21: Hexanoyl-CoA => trans-Hex-2-enoyl-CoA. Hexanoyl-CoA + FAD <=> trans-Hex-2-enoyl-CoA + FADH2 (R04751, EC 1.3.8.1, 1.3.8.7, 1.3.99.-). Catalysed by butyryl-CoA dehydrogenase: Bphy_0176; acyl-CoA dehydrogenase: Bphy_1987, Bphy_4072, Bphy_5044; acyl-CoA dehydrogenase: Bphy_1700.
Step 22: trans-Hex-2-enoyl-CoA <=> (S)-Hydroxyhexanoyl-CoA. (S)-Hydroxyhexanoyl-CoA <=> trans-Hex-2-enoyl-CoA + H2O (R04749, EC 4.2.1.17). Catalysed by enoyl-CoA hydratase: Bphy_2688.
Step 23: (S)-Hydroxyhexanoyl-CoA <=> 3-Oxohexanoyl-CoA. (S)-Hydroxyhexanoyl-CoA + NAD+ <=> 3-Oxohexanoyl-CoA + NADH + H+ (R04748, EC 1.1.1.35). Catalysed by 3-hydroxyacyl-CoA dehydrogenase: Bphy_0386, Bphy_1028, Bphy_7224.
Step 24: 3-Oxohexanoyl-CoA <=> Butanoyl-CoA + Acetyl-CoA. Acetyl-CoA + Butanoyl-CoA <=> CoA + 3-Oxohexanoyl-CoA (R01177, EC 2.3.1.16, 2.3.1.9). Catalysed by acetyl-CoA C-acetyltransferase: Bphy_0178, Bphy_0970, Bphy_0975, Bphy_1030, Bphy_1703, Bphy_4497, Bphy_4922, Bphy_4941; acetyl-CoA acyltransferase: Bphy_1030, Bphy_0387.
Step 25: Butanoyl-CoA <=> Crotonoyl-CoA. Butanoyl-CoA + FAD <=> FADH2 + Crotonoyl-CoA (R01175, EC 1.3.8.1, 1.3.8.7, 1.3.99.-). Catalysed by butyryl-CoA dehydrogenase: Bphy_0176; acyl-CoA dehydrogenase: Bphy_1987, Bphy_4072, Bphy_5044; acyl-CoA dehydrogenase: Bphy_1700.
Step 26: Crotonoyl-CoA <=> (S)-3-Hydroxybutanoyl-CoA. (S)-3-Hydroxybutanoyl-CoA <=> Crotonoyl-CoA + H2O (R03026, EC 4.2.1.17). Catalysed by enoyl-CoA hydratase: Bphy_2688.
Step 27: (S)-3-Hydroxybutanoyl-CoA <=> Acetoacetyl-CoA. (S)-3-Hydroxybutanoyl-CoA + NAD+ <=> Acetoacetyl-CoA + NADH + H+ (R01975, EC 1.1.1.35). Catalysed by 3-hydroxyacyl-CoA dehydrogenase: Bphy_0386, Bphy_1028, Bphy_7224.
Step 28: Acetoacetyl-CoA <=> Acetyl-CoA. 2 Acetyl-CoA <=> CoA + Acetoacetyl-CoA (R00238, EC 2.3.1.16, 2.3.1.9). Catalysed by acetyl-CoA C-acetyltransferase: Bphy_0178, Bphy_0970, Bphy_0975, Bphy_1030, Bphy_1703, Bphy_4497, Bphy_4922, Bphy_4941; acetyl-CoA acyltransferase: Bphy_1030, Bphy_0387.

[Reaction sequence 3 (genes listed for only part of it)]
Step 1: Acetyl-CoA => Malonyl-CoA. ATP + Acetyl-CoA + HCO3- <=> ADP + Orthophosphate + Malonyl-CoA (R00742, EC 6.4.1.2). Catalysed by acetyl-CoA carboxylase, biotin carboxylase subunit: Bphy_2630; acetyl-CoA carboxylase carboxyl transferase subunit alpha: Bphy_1388; acetyl-CoA carboxylase carboxyl transferase subunit beta: Bphy_4377; acetyl-CoA carboxylase biotin carboxyl carrier protein: Bphy_2629.
Step 2: Malonyl-CoA => Malonyl-[acyl-carrier protein]. Malonyl-CoA + Acyl-carrier protein <=> CoA + Malonyl-[acyl-carrier protein] (R01626, EC 2.3.1.39). Catalysed by [acyl-carrier-protein] S-malonyltransferase: Bphy_0829.
Step 3: From the substrate of step 1: Acetyl-CoA => Acetyl-[acyl-carrier protein]. Reaction R01624. No gene is listed for this step.
Step 4: Acetyl-[acyl-carrier protein] + Malonyl-[acyl-carrier protein] => Acetoacetyl-[acp]. Reaction R04355 (Bphy_0700, Bphy_0704, Bphy_0703, Bphy_0832), as in step 1 of reaction sequence 1.
- Alternative to steps 3-4: Acetyl-CoA + Malonyl-[acyl-carrier protein] => Acetoacetyl-[acp]. Acetyl-CoA + Malonyl-[acyl-carrier protein] <=> Acetoacetyl-[acp] + CoA + CO2 (R10707, EC 2.3.1.180). Catalysed by 3-oxoacyl-[acyl-carrier-protein] synthase III: Bphy_0828.

[Further reactions]
- Hexadecanoic acid => Palmitoyl-CoA. ATP + Hexadecanoic acid + CoA <=> AMP + Palmitoyl-CoA + Diphosphate (R01280, EC 6.2.1.3). Catalysed by long-chain-fatty-acid---CoA ligase: Bphy_0524, Bphy_1704, Bphy_2685, Bphy_4840, Bphy_4848, Bphy_4871, Bphy_5806, Bphy_7005.
- Hexadecanoyl-[acp] => 3-Oxostearoyl-[acp]. Hexadecanoyl-[acp] + Malonyl-[acyl-carrier protein] <=> 3-Oxostearoyl-[acp] + Acyl-carrier protein + CO2 (R07762, EC 2.3.1.179, 2.3.1.41). Catalysed by 3-oxoacyl-[acyl-carrier-protein] synthase I: Bphy_0700, Bphy_0704; 3-oxoacyl-[acyl-carrier-protein] synthase II: Bphy_0703, Bphy_0832.
- 3-Oxostearoyl-[acp] => (3R)-3-Hydroxyoctadecanoyl-[acyl-carrier protein]. 3-Oxostearoyl-[acp] + NADPH + H+ <=> (3R)-3-Hydroxyoctadecanoyl-[acyl-carrier protein] + NADP+ (R07763, EC 1.1.1.100). Catalysed by 3-oxoacyl-[acyl-carrier protein] reductase: Bphy_0342, Bphy_0702, Bphy_0830, Bphy_1701, Bphy_2062, Bphy_2175, Bphy_4948, Bphy_5165, Bphy_5382, Bphy_5822, Bphy_6999.
- (3R)-3-Hydroxyoctadecanoyl-[acyl-carrier protein] => (2E)-Octadecenoyl-[acp]. (3R)-3-Hydroxyoctadecanoyl-[acyl-carrier protein] <=> (2E)-Octadecenoyl-[acp] + H2O (R07764, EC 2.3.1.-, 4.2.1.-). Catalysed by 3-hydroxyacyl-[acyl-carrier-protein] dehydratase: Bphy_1327.
- (2E)-Octadecenoyl-[acp] => Octadecanoyl-[acyl-carrier protein]. (2E)-Octadecenoyl-[acp] + NADH + H+ <=> Octadecanoyl-[acyl-carrier protein] + NAD+ (R07765, EC 1.3.1.9). Catalysed by enoyl-[acyl-carrier protein] reductase I: Bphy_1384, Bphy_3687; enoyl-[acyl-carrier protein] reductase II: Bphy_7089.
- Links Stearoyl-CoA and Oleoyl-CoA. Stearoyl-CoA + 2 Ferrocytochrome b5 + Oxygen + 2 H+ <=> Oleoyl-CoA + 2 Ferricytochrome b5 + 2 H2O (R02222, EC 1.14.19.1). Catalysed by stearoyl-CoA desaturase (Delta-9 desaturase): Bphy_0579.

Name of this pathway: Fatty acid metabolism - Paraburkholderia phymatum
KEGG pathway bph01212
Class: Pathway map

[Modules complete in this genome]
- beta-Oxidation, acyl-CoA synthesis (M00086)
- Fatty acid biosynthesis, initiation (M00082)
- Fatty acid biosynthesis, elongation (M00083)
- beta-Oxidation (M00087)

[Related pathways]
- Citrate cycle (TCA cycle)
